NAD metabolism in Salmonella enterica subsp enterica serovar Agona str 11 A 05
Subsystem of AGORA2 Salmonella enterica subsp enterica serovar Agona str 11 A 05, a genome-scale metabolic model of Salmonella enterica subsp enterica serovar Agona str 11 A 05, version 2.01. It holds 20 reactions and 30 genes.

reaction | equation | compartment | EC | gene rule | PMID
ASPO1: L-aspartate oxidase | L-aspartate + H2O + O2 => Hydrogen peroxide + Ammonium + Oxaloacetate | cytosol | 1.4.3.16 | SA11_RS16135 or WP_000989185.1 | -
ASPO5: L-aspartate oxidase | L-aspartate + Fumarate => H+ + Iminoaspartate + Succinate | cytosol | 1.4.3.16 | - | -
QULNS: quinolinate synthase | Dihydroxyacetone phosphate + Iminoaspartate => 2 H2O + phosphate + quinolinate(2-) | cytosol | 4.1.99.- | 1265643.3.712.peg | -
NNDPR: Nicotinate-Nucleotide Diphosphorylase (Carboxylating) | 2 H+ + 5-Phospho-alpha-D-ribose 1-diphosphate + quinolinate(2-) => CO2 + Nicotinate D-ribonucleotide + Diphosphate | cytosol | 2.4.2.19 | 1265643.3.1040.peg | -
NNATr: Nicotinate-Nucleotide Adenylyltransferase | ATP + H+ + Nicotinate D-ribonucleotide => Deamino-NAD+ + Diphosphate | cytosol | 2.7.7.1, 2.7.7.18 | 1265643.3.910_4.peg | -
NADS1: NAD synthase (nh3) | ATP + Deamino-NAD+ + Ammonium => AMP + H+ + NAD+ + Diphosphate | cytosol | 6.3.1.5, 6.3.5.1 | 1265643.3.2267.peg | -
NADS2: NAD Synthase (Glutamine-Hydrolysing) | ATP + Deamino-NAD+ + L-glutamine + H2O => AMP + L-glutamate + H+ + NAD+ + Diphosphate | cytosol | 6.3.5.1 | WP_000970051.1 | -
NNDMBRT: Nicotinate-nucleotide dimethylbenzimidazole phosphoribosyltransferase | 5,6-Dimethylbenzimidazole + Nicotinate D-ribonucleotide => N1-(5-Phospho-alpha-D-ribosyl)-5,6-dimethylbenzimidazole + H+ + Nicotinate | cytosol | 2.4.2.21 | SA11_RS23325 or WP_001193986.1 | -
NAPRT: NAPRTase | H+ + Nicotinate + 5-Phospho-alpha-D-ribose 1-diphosphate => Nicotinate D-ribonucleotide + Diphosphate | cytosol | 2.4.2.11 | WP_000191407.1 or SA11_RS22195 | -
NT5C: Nicotinate D-Ribonucleotide Phosphohydrolase | H2O + Nicotinate D-ribonucleotide => Nicotinate D-ribonucleoside + phosphate | cytosol | 3.1.3.-, 3.1.3.5 | SA11_RS10220 or SA11_RS25340 or SA11_RS17440 | -
NP1_r: nucleotide phosphatase | H+ + Nicotinate + alpha-D-Ribose 1-phosphate <=> Nicotinate D-ribonucleoside + phosphate | cytosol | 2.4.2.1 | SA11_RS17745 or (WP_001119748.1 or WP_000224864.1) | -
ASPO6: L-aspartate oxidase | L-aspartate + O2 => Hydrogen peroxide + H+ + Iminoaspartate | cytosol | 1.4.3.16 | 1265643.3.2061.peg | -
NADK: NAD Kinase | ATP + NAD+ => ADP + H+ + NADP+ | cytosol | 2.7.1.23 | SA11_RS21965 | -
NADK2: NAD kinase (dTTP) | dTTP + NAD+ => dTDP + H+ + NADP+ | cytosol | 2.7.1.23 | SA11_RS21965 | -
NADPPPS: NADP phosphatase | H2O + NADP+ => NAD+ + phosphate | cytosol | 3.1.3.-, 3.1.3.1, 3.1.3.2 | WP_000830109.1 | -
NMNAT: nicotinamide-nucleotide adenylyltransferase | ATP + H+ + NMN => NAD+ + Diphosphate | cytosol | 2.7.7.1, 2.7.7.18 | SA11_RS17700 or SA11_RS10915 | -
NMNPH: NMN phosphatase | ADP + H+ + NMN => ATP + N-Ribosylnicotinamide | cytosol | 3.1.3.2 | SA11_RS17700 or SA11_RS17385 | -
PNP: Purine-Nucleoside Phosphorylase | phosphate + N-Ribosylnicotinamide <=> H+ + Nicotinamide + alpha-D-Ribose 1-phosphate | cytosol | 2.4.2.-, 2.4.2.1 | SA11_RS17745 or SA11_RS25855 or (WP_000224864.1 or WP_001119748.1) | -
NNAM: nicotinamidase | H2O + Nicotinamide => Nicotinate + Ammonium | cytosol | 3.5.1.19 | SA11_RS16985 | -
THD1: NAD(P) transhydrogenase (B-specific) | NAD+ + NADPH <=> NADH + NADP+ | cytosol | 1.6.1.1 | (WP_001120791.1 or SA11_RS25270) or SA11_RS11650 or (SA11_RS11645 or WP_000014056.1) | -